Transport, solvent extrusion in an organism or community that the file does not name
Subsystem of SRR9205708.asm1 (Gibbons-Lab/2021_microbiome_course_data), a genome-scale metabolic model of an organism or community that the file does not name. It holds 18 reactions and 8 genes.
The model file names no subsystems; reactions are grouped by the subsystem or pathway that their identifiers have in BiGG, VMH, KEGG or MetaCyc, so a group may be only a fragment of its pathway.

1. Ampicilin  transport out via proton antiport TtgABC system  cytoplasmexternal
   Ampicillin [cytosol] + H+ [periplasm] -> Ampicillin [extracellular space] + H+ [cytosol]
   Genes: k141_87_16 or (k141_16_2 and k141_30_30 and k141_30_31)

2. Ampicilin  transport out via proton antiport TtgABC system  periplasmexternal
   Ampicillin [periplasm] + H+ [periplasm] -> Ampicillin [extracellular space] + H+ [cytosol]
   Genes: k141_87_16 or (k141_16_2 and k141_30_30 and k141_30_31)

3. Chloramphenicol extrusion
   Chloramphenicol [cytosol] + H+ [periplasm] -> Chloramphenicol [extracellular space] + H+ [cytosol]
   Genes: k141_87_16 or (k141_16_2 and k141_30_30 and k141_30_31)

4. Chloramphenicol extrusion via ABC system
   ATP [cytosol] + Chloramphenicol [cytosol] + H2O [cytosol] -> ADP [cytosol] + Chloramphenicol [extracellular space] + H+ [cytosol] + Phosphate [cytosol]
   Genes: k141_83_27

5. Formaldehyde extrusion pump
   Formaldehyde [cytosol] + H+ [periplasm] -> Formaldehyde [extracellular space] + H+ [cytosol]
   Genes: k141_77_72

6. Formaldehyde extrusion  pp
   Formaldehyde [cytosol] + H+ [periplasm] -> Formaldehyde [periplasm] + H+ [cytosol]
   Genes: k141_9_21

7. Indole transport out via proton antiport  cytosolexternal
   H+ [periplasm] + Indole [cytosol] -> H+ [cytosol] + Indole [extracellular space]
   Genes: k141_87_16 or (k141_16_2 and k141_30_30 and k141_30_31)

8. Indole transport out via proton antiport  periplasmexternal
   H+ [periplasm] + Indole [periplasm] -> H+ [cytosol] + Indole [extracellular space]
   Genes: k141_87_16 or (k141_16_2 and k141_30_30 and k141_30_31)

9. M xylene  transport out via proton antiport  cytosolexternal
   H+ [periplasm] + M-Xylene [cytosol] -> H+ [cytosol] + M-Xylene [extracellular space]
   Genes: k141_87_16 or (k141_16_2 and k141_30_30 and k141_30_31)

10. M xylene transport out via proton antiport  periplasmexternal
   H+ [periplasm] + M-Xylene [periplasm] -> H+ [cytosol] + M-Xylene [extracellular space]
   Genes: k141_87_16 or (k141_16_2 and k141_30_30 and k141_30_31)

11. Phenylethanol extrusiont via ABC system
   ATP [cytosol] + H2O [cytosol] + Phenylethyl alcohol [cytosol] -> ADP [cytosol] + H+ [cytosol] + Phenylethyl alcohol [extracellular space] + Phosphate [cytosol]
   Genes: k141_83_27

12. P xylene  transport out via proton antiport  cytosolexternal
   H+ [periplasm] + P-methyltoluene [cytosol] -> H+ [cytosol] + P-methyltoluene [extracellular space]
   Genes: k141_87_16 or (k141_16_2 and k141_30_30 and k141_30_31)

13. P xylene transport out via proton antiport  periplasmexternal
   H+ [periplasm] + P-methyltoluene [periplasm] -> H+ [cytosol] + P-methyltoluene [extracellular space]
   Genes: k141_87_16 or (k141_16_2 and k141_30_30 and k141_30_31)

14. Toluene  transport out via proton antiport  cytosolexternal
   H+ [periplasm] + Toluene [cytosol] -> H+ [cytosol] + Toluene [extracellular space]
   Genes: k141_87_16 or (k141_16_2 and k141_30_30 and k141_30_31)

15. Toluene  transport out via proton antiport  cytosolperiplasm
   H+ [periplasm] + Toluene [cytosol] -> H+ [cytosol] + Toluene [periplasm]
   Genes: k141_16_60

16. Toluene transport out via proton antiport  periplasmexternal
   H+ [periplasm] + Toluene [periplasm] -> H+ [cytosol] + Toluene [extracellular space]
   Genes: k141_87_16 or (k141_16_2 and k141_30_30 and k141_30_31)

17. Tetracycline transport via TtgABC  system
   H+ [periplasm] + Tetracycline [cytosol] -> H+ [cytosol] + Tetracycline [extracellular space]
   Genes: k141_87_16 or (k141_16_2 and k141_30_30 and k141_30_31)

18. Tetracycline Efflux  MSF
   H+ [periplasm] + Tetracycline [cytosol] -> H+ [cytosol] + Tetracycline [periplasm]
   Genes: k141_16_60